O-antigen building blocks biosynthesis (E. coli) in an organism or community that the file does not name
Subsystem of Generated from BioCyc Pathway/Genome Database (bioasp/shogen), a genome-scale metabolic model of an organism or community that the file does not name. It holds 3 reactions.
The model file names no subsystems; reactions are grouped by the subsystem or pathway that their identifiers have in BiGG, VMH, KEGG or MetaCyc, so a group may be only a fragment of its pathway.

- UDP-alpha-D-galactose: C15H22N2O17P2 ⇌ UDP-alpha-D-galactofuranose: C15H22N2O17P2 in the CCO-CYTOSOL. UDP-D-galactopyranose furanomutase, no gene assigned.
- H+: H + N-acetyl-alpha-D-glucosamine 1-phosphate: C8H14NO9P + UTP: C9H11N2O15P3 → UDP-N-acetyl-alpha-D-glucosamine: C17H25N3O17P2 + diphosphate: HO7P2 in the CCO-CYTOSOL. UTP:N-acetyl-alpha-D-glucosamine-1-phosphate uridylyltransferase, no gene assigned.
- D-fructose 6-phosphate: C6H11O9P + L-glutamine: C5H10N2O3 → D-glucosamine-6-phosphate: C6H13NO8P + L-glutamate: C5H8NO4 in the CCO-CYTOSOL. D-fructose-6-phosphate amidotransferase, no gene assigned.